Ascorbate and aldarate metabolism in Neisseria bacilliformis
Subsystem of 267212.13 (emmamglass/ProbioticsAndWomensHealth), a genome-scale metabolic model of Neisseria bacilliformis. It holds 3 reactions and 3 genes.
The model file names no subsystems; reactions are grouped by the subsystem or pathway that their identifiers have in BiGG, VMH, KEGG or MetaCyc, so a group may be only a fragment of its pathway.
Identifiers like psl:Psta_4204 are KEGG genes, often of other species, which seem to stand in for this genome's matching genes.

- L-Gulonolactone + H2O <=> Gulonate + H+ in the cytosol. L-Gulono-1,4-lactone lactonohydrolase (EC 3.1.1.17, 3.1.1.25), encoded by psl:Psta_4204.
- Glucurone + 2 H2O + NAD <=> D-Glucarate + NADH + 3 H+ in the cytosol. D-Glucuronolactone:NAD+ oxidoreductase (EC 1.2.1.3), encoded by nek:CGZ77_04935.
- L-Ascorbate 6-phosphate + H2O <=> 3-keto-L-gulonate-6-phosphate in the cytosol. L-ascorbate 6-phosphate lactonase (EC 3.1.1.-), encoded by palb:EJC50_17920.